Lactobacillus plantarum strain RI-513 (Tjmoutinho/Lactobacillus): Transport
Organism: Lactiplantibacillus plantarum
110 reactions and 117 genes.
The model file names no subsystems; reactions are grouped by the subsystem or pathway that their identifiers have in BiGG, VMH, KEGG or MetaCyc, so a group may be only a fragment of its pathway.

1. hydrogenase (ubiquinone-8: 2 protons) (rxn10118_c), EC 1.18.99.1
   2 H+ [cytosol] + H2 [cytosol] + Ubiquinone-8 [cytosol] → 2 H+ [extracellular] + Ubiquinol-8 [cytosol]
   Genes: 1590_._382_._peg_._3220

2. L-methionine R-oxide transport via ABC system (rxn05614_c)
   H2O [cytosol] + ATP [cytosol] + L-methionine R-oxide [extracellular] → ADP [cytosol] + Phosphate [cytosol] + H+ [cytosol] + L-methionine R-oxide [cytosol]
   Genes: (1590_._382_._peg_._2231 or 1590_._382_._peg_._3084 or 1590_._382_._peg_._825) and (1590_._382_._peg_._2233 or 1590_._382_._peg_._3085 or 1590_._382_._peg_._824)

3. Lead (Pb+2) ABC transporter (rxn10344_c)
   H2O [cytosol] + ATP [cytosol] + Pb [cytosol] → ADP [cytosol] + Phosphate [cytosol] + H+ [cytosol] + Pb [extracellular]
   Genes: 1590_._382_._peg_._1365 or 1590_._382_._peg_._2277 or 1590_._382_._peg_._562

4. glycine transport in/out via proton symport (rxn05582_c), EC 2.A.3.1.-
   Glycine [extracellular] + H+ [extracellular] ⇌ Glycine [cytosol] + H+ [cytosol]
   Genes: 1590_._382_._peg_._1295 or 1590_._382_._peg_._1345 or 1590_._382_._peg_._3146

5. oligopeptide-transporting ATPase (rxn05542_c), EC 3.6.3.23, 3.A.1.5.-
   H2O [cytosol] + ATP [cytosol] + L-alanylglycine [extracellular] → ADP [cytosol] + Phosphate [cytosol] + H+ [cytosol] + L-alanylglycine [cytosol]
   Genes: 1590_._382_._peg_._2214 or 1590_._382_._peg_._2212 or 1590_._382_._peg_._2213 or (1590_._382_._peg_._1119 or 1590_._382_._peg_._2088 or 1590_._382_._peg_._2188 or 1590_._382_._peg_._2189 or 1590_._382_._peg_._2210 or 1590_._382_._peg_._707 or 1590_._382_._peg_._728)

6. Dipeptide transport via ABC system (ala-thr) (rxn05545_c), EC 3.A.1.5.-
   H2O [cytosol] + ATP [cytosol] + ala-L-Thr-L [extracellular] → ADP [cytosol] + Phosphate [cytosol] + H+ [cytosol] + ala-L-Thr-L [cytosol]
   Genes: 1590_._382_._peg_._2214 or 1590_._382_._peg_._2212 or 1590_._382_._peg_._2213 or (1590_._382_._peg_._1119 or 1590_._382_._peg_._2088 or 1590_._382_._peg_._2188 or 1590_._382_._peg_._2189 or 1590_._382_._peg_._2210 or 1590_._382_._peg_._707 or 1590_._382_._peg_._728)

7. Dipeptide transport via ABC system (ala-glu) (rxn05541_c), EC 3.A.1.5.-
   H2O [cytosol] + ATP [cytosol] + ala-L-glu-L [extracellular] → ADP [cytosol] + Phosphate [cytosol] + H+ [cytosol] + ala-L-glu-L [cytosol]
   Genes: 1590_._382_._peg_._2214 or 1590_._382_._peg_._2212 or 1590_._382_._peg_._2213 or (1590_._382_._peg_._1119 or 1590_._382_._peg_._2088 or 1590_._382_._peg_._2188 or 1590_._382_._peg_._2189 or 1590_._382_._peg_._2210 or 1590_._382_._peg_._707 or 1590_._382_._peg_._728)

8. salicin transport via PEP:Pyr PTS (rxn05647_c)
   Phosphoenolpyruvate [cytosol] + Salicin [extracellular] ⇌ Pyruvate [cytosol] + Salicin-6P [cytosol]
   Genes: (1590_._382_._peg_._1043 or 1590_._382_._peg_._122 or 1590_._382_._peg_._565 or 1590_._382_._peg_._578) and (1590_._382_._peg_._1043 or 1590_._382_._peg_._565 or 1590_._382_._peg_._578) and (1590_._382_._peg_._1043 or 1590_._382_._peg_._565 or 1590_._382_._peg_._578) and 1590_._382_._peg_._2220

9. D-glucosamine transport via PEP:Pyr PTS (rxn05569_c)
   Phosphoenolpyruvate [cytosol] + GLUM [extracellular] ⇌ Pyruvate [cytosol] + D-Glucosamine phosphate [cytosol]
   Genes: 1590_._382_._peg_._2220

10. D-fructose transport via PEP:Pyr PTS (rxn05560_c)
   Phosphoenolpyruvate [cytosol] + D-Fructose [extracellular] ⇌ Pyruvate [cytosol] + D-fructose-1-phosphate [cytosol]
   Genes: (1590_._382_._peg_._1978 or 1590_._382_._peg_._569) and (1590_._382_._peg_._1978 or 1590_._382_._peg_._569) and 1590_._382_._peg_._1978 and 1590_._382_._peg_._2220

11. mannitol transport via PEP:Pyr PTS (rxn05617_c)
   Phosphoenolpyruvate [cytosol] + D-Mannitol [extracellular] ⇌ Pyruvate [cytosol] + D-mannitol-1-phosphate [cytosol]
   Genes: 1590_._382_._peg_._2158 and 1590_._382_._peg_._2160 and 1590_._382_._peg_._2160 and 1590_._382_._peg_._2220

12. maltose transport via PEP:Pyr PTS (rxn05607_c)
   Phosphoenolpyruvate [cytosol] + Maltose [extracellular] ⇌ Pyruvate [cytosol] + maltose-6-phosphate [cytosol]
   Genes: 1590_._382_._peg_._2220

13. sucrose transport via PEP:Pyr PTS (rxn05655_c)
   Phosphoenolpyruvate [cytosol] + Sucrose [extracellular] ⇌ Pyruvate [cytosol] + 6-Phosphosucrose [cytosol]
   Genes: (1590_._382_._peg_._1884 or 1590_._382_._peg_._2851) and (1590_._382_._peg_._1884 or 1590_._382_._peg_._2851) and 1590_._382_._peg_._2220

14. Galactitol transport via PEP:Pyr PTS (rxn05567_c)
   Phosphoenolpyruvate [cytosol] + Dulcose [extracellular] ⇌ Pyruvate [cytosol] + Galactitol 1-phosphate [cytosol]
   Genes: (1590_._382_._peg_._595 or 1590_._382_._peg_._636) and 1590_._382_._peg_._2220 and 1590_._382_._peg_._596

15. N-Acetyl-D-glucosamine transport via PEP:Pyr PTS (rxn05485_c)
   Phosphoenolpyruvate [cytosol] + N-Acetyl-D-glucosamine [extracellular] ⇌ Pyruvate [cytosol] + N-Acetyl-D-glucosamine 6-phosphate [cytosol]
   Genes: (1590_._382_._peg_._1091 or 1590_._382_._peg_._443) and (1590_._382_._peg_._1091 or 1590_._382_._peg_._443) and 1590_._382_._peg_._2220

16. arbutin transport via PEP:Pyr PTS (rxn05501_c)
   Phosphoenolpyruvate [cytosol] + Ursin [extracellular] ⇌ Pyruvate [cytosol] + Arbutin-6P [cytosol]
   Genes: (1590_._382_._peg_._1043 or 1590_._382_._peg_._122 or 1590_._382_._peg_._565 or 1590_._382_._peg_._578) and (1590_._382_._peg_._1043 or 1590_._382_._peg_._565 or 1590_._382_._peg_._578) and (1590_._382_._peg_._1043 or 1590_._382_._peg_._565 or 1590_._382_._peg_._578) and 1590_._382_._peg_._2220

17. D-sorbitol transport via PEP:Pyr PTS (rxn10184_c)
   Phosphoenolpyruvate [cytosol] + Sorbitol [extracellular] ⇌ Pyruvate [cytosol] + Sorbitol 6-phosphate [cytosol]
   Genes: (1590_._382_._peg_._653 or 1590_._382_._peg_._680) and 1590_._382_._peg_._2220 and 1590_._382_._peg_._678

18. D-mannose transport via PEP:Pyr PTS (rxn05610_c)
   Phosphoenolpyruvate [cytosol] + D-Mannose [extracellular] ⇌ Pyruvate [cytosol] + D-mannose-6-phosphate [cytosol]
   Genes: 1590_._382_._peg_._1622 or ((1590_._382_._peg_._1620 or 1590_._382_._peg_._1625 or 1590_._382_._peg_._1626) and (1590_._382_._peg_._1620 or 1590_._382_._peg_._1625 or 1590_._382_._peg_._1626) and 1590_._382_._peg_._1621 and 1590_._382_._peg_._2220)

19. D-glucose transport via PEP:Pyr PTS (rxn05226_c)
   D-Glucose [extracellular] + Phosphoenolpyruvate [cytosol] ⇌ Pyruvate [cytosol] + D-glucose-6-phosphate [cytosol]
   Genes: 1590_._382_._peg_._2220

20. trehalose transport via PEP:Pyr PTS (rxn02005_c)
   Phosphoenolpyruvate [cytosol] + TRHL [extracellular] ⇌ Pyruvate [cytosol] + Trehalose 6-phosphate [cytosol]
   Genes: (1590_._382_._peg_._2832 or 1590_._382_._peg_._298 or 1590_._382_._peg_._299) and (1590_._382_._peg_._2832 or 1590_._382_._peg_._298 or 1590_._382_._peg_._299) and 1590_._382_._peg_._2220

21. cellobiose transport via PEP:Pyr PTS (rxn05518_c)
   Phosphoenolpyruvate [cytosol] + CELB [extracellular] ⇌ Pyruvate [cytosol] + cellobiose 6-phoshate [cytosol]
   Genes: ((1590_._382_._peg_._121 or 1590_._382_._peg_._1471) and (1590_._382_._peg_._123 or 1590_._382_._peg_._204 or 1590_._382_._peg_._207 or 1590_._382_._peg_._2146 or 1590_._382_._peg_._281 or 1590_._382_._peg_._2925 or 1590_._382_._peg_._3244 or 1590_._382_._peg_._4 or 1590_._382_._peg_._408)) or (1590_._382_._peg_._122 or 1590_._382_._peg_._1470 or 1590_._382_._peg_._409)

22. Cadmium-translocating P-type ATPase (rxn05516_c), EC 3.6.3.3, 3.6.3.46, 3.A.3.-.-
   H2O [cytosol] + ATP [cytosol] + Cd2+ [cytosol] → ADP [cytosol] + Phosphate [cytosol] + H+ [cytosol] + Cd2+ [extracellular]
   Genes: 1590_._382_._peg_._1365 or 1590_._382_._peg_._2277 or 1590_._382_._peg_._562

23. ATP phosphohydrolase (glycerol-3-phosphate-importing) (rxn05158_c), EC 3.6.3.20, 7.6.2.j
   H2O [cytosol] + ATP [cytosol] + Glycerol-3-phosphate [extracellular] → ADP [cytosol] + Phosphate [cytosol] + H+ [cytosol] + Glycerol-3-phosphate [cytosol]
   Genes: 1590_._382_._peg_._2542 or 1590_._382_._peg_._2541

24. H2Ot5 (rxn05319_c)
   H2O [cytosol] → H2O [extracellular]

25. Na+/glutamate symport (rxn05298_c)
   L-Glutamate [extracellular] + Na+ [extracellular] ⇌ L-Glutamate [cytosol] + Na+ [cytosol]
   Genes: 1590_._382_._peg_._2630

26. L-arabinose transport via proton symport (rxn05500_c)
   H+ [extracellular] + L-Arabinose [extracellular] ⇌ H+ [cytosol] + L-Arabinose [cytosol]
   Genes: 1590_._382_._peg_._605

27. oligopeptide-transporting ATPase (rxn05539_c), EC 3.6.3.23, 3.A.1.5.-
   H2O [cytosol] + ATP [cytosol] + Cys-Gly [extracellular] → ADP [cytosol] + Phosphate [cytosol] + H+ [cytosol] + Cys-Gly [cytosol]
   Genes: 1590_._382_._peg_._2214 or 1590_._382_._peg_._2212 or 1590_._382_._peg_._2213 or (1590_._382_._peg_._1119 or 1590_._382_._peg_._2088 or 1590_._382_._peg_._2188 or 1590_._382_._peg_._2189 or 1590_._382_._peg_._2210 or 1590_._382_._peg_._707 or 1590_._382_._peg_._728)

28. D-gluconate transport via proton symport, reversible (rxn05571_c)
   H+ [extracellular] + GLCN [extracellular] ⇌ H+ [cytosol] + GLCN [cytosol]
   Genes: 1590_._382_._peg_._479

29. Ammonia transport via diffusion (rxn05466_c)
   NH3 [extracellular] ⇌ NH3 [cytosol]
   Genes: 1590_._382_._peg_._270

30. iron (II) transport via ABC system (rxn05555_c)
   H2O [cytosol] + ATP [cytosol] + Fe2+ [extracellular] → ADP [cytosol] + Phosphate [cytosol] + H+ [cytosol] + Fe2+ [cytosol]
   Genes: 1590_._382_._peg_._1204

31. oligopeptide-transporting ATPase (rxn05535_c), EC 3.6.3.23, 3.A.1.5.-
   H2O [cytosol] + ATP [cytosol] + Gly-Met [extracellular] → ADP [cytosol] + Phosphate [cytosol] + H+ [cytosol] + Gly-Met [cytosol]
   Genes: 1590_._382_._peg_._2214 or 1590_._382_._peg_._2212 or 1590_._382_._peg_._2213 or (1590_._382_._peg_._1119 or 1590_._382_._peg_._2088 or 1590_._382_._peg_._2188 or 1590_._382_._peg_._2189 or 1590_._382_._peg_._2210 or 1590_._382_._peg_._707 or 1590_._382_._peg_._728)

32. phosphate-transporting ATPase (rxn05145_c), EC 3.6.3.27, 3.A.1.7.-, 7.3.2.1
   H2O [cytosol] + ATP [cytosol] + Phosphate [extracellular] ⇌ ADP [cytosol] + 2 Phosphate [cytosol] + H+ [cytosol]
   Genes: (1590_._382_._peg_._2453 or 1590_._382_._peg_._2463) and (1590_._382_._peg_._2466 or 1590_._382_._peg_._2467) and 1590_._382_._peg_._2464 and 1590_._382_._peg_._2465

33. nonpolar-amino-acid-transporting ATPase (rxn05219_c), EC 3.6.3.22
   H2O [cytosol] + ATP [cytosol] + L-Methionine [extracellular] → ADP [cytosol] + Phosphate [cytosol] + L-Methionine [cytosol] + H+ [cytosol]
   Genes: (1590_._382_._peg_._2231 or 1590_._382_._peg_._3084 or 1590_._382_._peg_._825) and (1590_._382_._peg_._2233 or 1590_._382_._peg_._3085 or 1590_._382_._peg_._824)

34. cytochrome oxidase bo3 (ubiquinol-8: 2.5 protons) (rxn10113_c)
   0.5 O2 [cytosol] + 2.5 H+ [cytosol] + Ubiquinol-8 [cytosol] → H2O [cytosol] + 2.5 H+ [extracellular] + Ubiquinone-8 [cytosol]
   Genes: 1590_._382_._peg_._3220 and 1590_._382_._peg_._3221

35. Choline ABC transport (rxn05184_c)
   H2O [cytosol] + ATP [cytosol] + Choline sulfate [extracellular] → ADP [cytosol] + Phosphate [cytosol] + H+ [cytosol] + Choline sulfate [cytosol]
   Genes: 1590_._382_._peg_._2956

36. zinc transport via ABC system (rxn05150_c), EC 3.A.1.15.-, 7.2.2.s
   H2O [cytosol] + ATP [cytosol] + Zn2+ [extracellular] → ADP [cytosol] + Phosphate [cytosol] + Zn2+ [cytosol] + H+ [cytosol]
   Genes: 1590_._382_._peg_._181

37. choline transport via ABC system (rxn05159_c)
   H2O [cytosol] + ATP [cytosol] + Choline [extracellular] → ADP [cytosol] + Phosphate [cytosol] + H+ [cytosol] + Choline [cytosol]
   Genes: 1590_._382_._peg_._2956

38. oligopeptide-transporting ATPase (rxn05533_c), EC 3.6.3.23, 3.A.1.5.-
   H2O [cytosol] + ATP [cytosol] + ala-L-asp-L [extracellular] → ADP [cytosol] + Phosphate [cytosol] + H+ [cytosol] + ala-L-asp-L [cytosol]
   Genes: 1590_._382_._peg_._2214 or 1590_._382_._peg_._2212 or 1590_._382_._peg_._2213 or (1590_._382_._peg_._1119 or 1590_._382_._peg_._2088 or 1590_._382_._peg_._2188 or 1590_._382_._peg_._2189 or 1590_._382_._peg_._2210 or 1590_._382_._peg_._707 or 1590_._382_._peg_._728)

39. Gly-Phe ABC transporters (rxn12850_c), EC 3.A.1.5.-
   H2O [cytosol] + ATP [cytosol] + Gly-Phe [extracellular] → ADP [cytosol] + Phosphate [cytosol] + H+ [cytosol] + Gly-Phe [cytosol]
   Genes: 1590_._382_._peg_._2214 or 1590_._382_._peg_._2212 or 1590_._382_._peg_._2213 or (1590_._382_._peg_._1119 or 1590_._382_._peg_._2088 or 1590_._382_._peg_._2188 or 1590_._382_._peg_._2189 or 1590_._382_._peg_._2210 or 1590_._382_._peg_._707 or 1590_._382_._peg_._728)

40. D-serine transport via proton symport (rxn05649_c), EC 2.A.3.1.-
   H+ [extracellular] + D-Serine [extracellular] ⇌ H+ [cytosol] + D-Serine [cytosol]
   Genes: 1590_._382_._peg_._1295 or 1590_._382_._peg_._1345 or 1590_._382_._peg_._3146

41. SERt2 (rxn05307_c), EC 2.A.42.-.-
   L-Serine [extracellular] + H+ [extracellular] ⇌ L-Serine [cytosol] + H+ [cytosol]
   Genes: (1590_._382_._peg_._1295 or 1590_._382_._peg_._1345 or 1590_._382_._peg_._3146) or 1590_._382_._peg_._163

42. D-xylose transport in via proton symport (rxn05671_c)
   H+ [extracellular] + Xylose [extracellular] ⇌ H+ [cytosol] + Xylose [cytosol]
   Genes: 1590_._382_._peg_._605 or (1590_._382_._peg_._2242 or 1590_._382_._peg_._964)

43. ferrichrome transport via ABC system (rxn05188_c)
   H2O [cytosol] + ATP [cytosol] + Ferrichrome [extracellular] → ADP [cytosol] + Phosphate [cytosol] + H+ [cytosol] + Ferrichrome [cytosol]
   Genes: 1590_._382_._peg_._2348

44. D-methionine transport via ABC system (rxn05183_c), EC 7.4.2.j
   H2O [cytosol] + ATP [cytosol] + D-Methionine [extracellular] → ADP [cytosol] + Phosphate [cytosol] + H+ [cytosol] + D-Methionine [cytosol]
   Genes: (1590_._382_._peg_._2231 or 1590_._382_._peg_._3084 or 1590_._382_._peg_._825) and (1590_._382_._peg_._2233 or 1590_._382_._peg_._3085 or 1590_._382_._peg_._824)

45. Butyro-betaine ABC transport (rxn05193_c)
   H2O [cytosol] + ATP [cytosol] + Butyro-betaine [extracellular] → ADP [cytosol] + Phosphate [cytosol] + H+ [cytosol] + Butyro-betaine [cytosol]
   Genes: 1590_._382_._peg_._253 and 1590_._382_._peg_._254 and 1590_._382_._peg_._254

46. Gly-Cys ABC transporters (rxn12848_c), EC 3.A.1.5.-
   H2O [cytosol] + ATP [cytosol] + Gly-Cys [extracellular] → ADP [cytosol] + Phosphate [cytosol] + H+ [cytosol] + Gly-Cys [cytosol]
   Genes: 1590_._382_._peg_._2214 or 1590_._382_._peg_._2212 or 1590_._382_._peg_._2213 or (1590_._382_._peg_._1119 or 1590_._382_._peg_._2088 or 1590_._382_._peg_._2188 or 1590_._382_._peg_._2189 or 1590_._382_._peg_._2210 or 1590_._382_._peg_._707 or 1590_._382_._peg_._728)

47. Xanthine ion-coupled transport (rxn05202_c), EC 2.A.40.-.-
   H+ [extracellular] + XAN [extracellular] ⇌ H+ [cytosol] + XAN [cytosol]
   Genes: 1590_._382_._peg_._1763

48. oligopeptide-transporting ATPase (rxn05547_c), EC 3.6.3.23, 3.A.1.5.-
   H2O [cytosol] + ATP [cytosol] + Gly-Gln [extracellular] → ADP [cytosol] + Phosphate [cytosol] + H+ [cytosol] + Gly-Gln [cytosol]
   Genes: 1590_._382_._peg_._2214 or 1590_._382_._peg_._2212 or 1590_._382_._peg_._2213 or (1590_._382_._peg_._1119 or 1590_._382_._peg_._2088 or 1590_._382_._peg_._2188 or 1590_._382_._peg_._2189 or 1590_._382_._peg_._2210 or 1590_._382_._peg_._707 or 1590_._382_._peg_._728)

49. allantoin transport in via proton symport (rxn05682_c)
   H+ [extracellular] + Allantoin [extracellular] ⇌ H+ [cytosol] + Allantoin [cytosol]
   Genes: 1590_._382_._peg_._1373

50. riboflavin transport in via proton symport (rxn05645_c)
   H+ [extracellular] + Riboflavin [extracellular] ⇌ H+ [cytosol] + Riboflavin [cytosol]
   Genes: 1590_._382_._peg_._3210

51. D-alanine transport via proton symport (rxn05494_c), EC 2.A.3.1.-
   H+ [extracellular] + D-Alanine [extracellular] ⇌ H+ [cytosol] + D-Alanine [cytosol]
   Genes: (1590_._382_._peg_._1295 or 1590_._382_._peg_._1345 or 1590_._382_._peg_._3146) or (1590_._382_._peg_._1295 or 1590_._382_._peg_._1345 or 1590_._382_._peg_._3146)

52. D-galactose transport in via proton symport (rxn05566_c)
   H+ [extracellular] + Galactose [extracellular] ⇌ H+ [cytosol] + Galactose [cytosol]
   Genes: 1590_._382_._peg_._605

53. cytosine transport in via proton symport (rxn05527_c)
   H+ [extracellular] + Cytosine [extracellular] ⇌ H+ [cytosol] + Cytosine [cytosol]
   Genes: 1590_._382_._peg_._1373

54. Na+/malate symporter (rxn05207_c)
   L-Malate [extracellular] + Na+ [extracellular] ⇌ L-Malate [cytosol] + Na+ [cytosol]
   Genes: 1590_._382_._peg_._759 or 1590_._382_._peg_._865

55. a-ketoglutarate/malate translocator, extracellular (rxn09699_c)
   2-Oxoglutarate [cytosol] + L-Malate [extracellular] ⇌ 2-Oxoglutarate [extracellular] + L-Malate [cytosol]
   Genes: 1590_._382_._peg_._876

56. Transport of a-ketoglutarate, extracellular (rxn05493_c), EC 2.A.1.6.-
   2-Oxoglutarate [extracellular] + H+ [extracellular] ⇌ 2-Oxoglutarate [cytosol] + H+ [cytosol]
   Genes: 1590_._382_._peg_._759 or 1590_._382_._peg_._865

57. Maltose permease MAL31 (rxn05605_c), EC 2.A.56.-.-
   H+ [extracellular] + L-Malate [extracellular] ⇌ H+ [cytosol] + L-Malate [cytosol]
   Genes: 1590_._382_._peg_._759 or 1590_._382_._peg_._865

58. Thiamine transporter (rxn09657_c)
   H+ [extracellular] + Thiamin [extracellular] ⇌ H+ [cytosol] + Thiamin [cytosol]
   Genes: 1590_._382_._peg_._1373

59. L-lactate reversible transport via proton symport (rxn05602_c)
   H+ [extracellular] + L-Lactate [extracellular] ⇌ H+ [cytosol] + L-Lactate [cytosol]
   Genes: 1590_._382_._peg_._3149

60. L-lysine reversible transport via proton symport (rxn09674_c)
   L-Lysine [extracellular] + H+ [extracellular] ⇌ L-Lysine [cytosol] + H+ [cytosol]
   Genes: 1590_._382_._peg_._940

61. Glycine betaine transport via ABC system (rxn05181_c), EC 3.A.1.12.-
   H2O [cytosol] + ATP [cytosol] + BET [extracellular] → ADP [cytosol] + Phosphate [cytosol] + H+ [cytosol] + BET [cytosol]
   Genes: (1590_._382_._peg_._253 and 1590_._382_._peg_._254 and 1590_._382_._peg_._254) or 1590_._382_._peg_._253

62. Gly-Try ABC transporters (rxn12851_c), EC 3.A.1.5.-
   H2O [cytosol] + ATP [cytosol] + Gly-Tyr [extracellular] → ADP [cytosol] + Phosphate [cytosol] + H+ [cytosol] + Gly-Tyr [cytosol]
   Genes: 1590_._382_._peg_._2214 or 1590_._382_._peg_._2212 or 1590_._382_._peg_._2213 or (1590_._382_._peg_._1119 or 1590_._382_._peg_._2088 or 1590_._382_._peg_._2188 or 1590_._382_._peg_._2189 or 1590_._382_._peg_._2210 or 1590_._382_._peg_._707 or 1590_._382_._peg_._728)

63. ATP phosphohydrolase (ferric-ion-transporting) (rxn05195_c), EC 3.6.3.30, 7.2.2.e
   H2O [cytosol] + ATP [cytosol] + fe3 [extracellular] → ADP [cytosol] + Phosphate [cytosol] + H+ [cytosol] + fe3 [cytosol]

64. Proton sodium antiport (rxn05209_c)
   H+ [cytosol] + Na+ [extracellular] ⇌ H+ [extracellular] + Na+ [cytosol]
   Genes: (1590_._382_._peg_._228 or 1590_._382_._peg_._2637) or (1590_._382_._peg_._1028 or 1590_._382_._peg_._1792 or 1590_._382_._peg_._2060 or 1590_._382_._peg_._499) or (1590_._382_._peg_._1028 or 1590_._382_._peg_._1792 or 1590_._382_._peg_._2060 or 1590_._382_._peg_._499)

65. manganese transport in via proton symport (rxn05618_c), EC 2.A.55.-.-
   Mn2+ [extracellular] + H+ [extracellular] → Mn2+ [cytosol] + H+ [cytosol]
   Genes: 1590_._382_._peg_._2263 or 1590_._382_._peg_._292 or 1590_._382_._peg_._423

66. cobalt transport in/out via permease (no H+) (rxn10474_c)
   Co2+ [cytosol] ⇌ Co2+ [extracellular]
   Genes: 1590_._382_._peg_._1576

67. arsenobetaine transport in via ABC system (rxn05504_c)
   H2O [cytosol] + ATP [cytosol] + ARSENOBETAINE [extracellular] → ADP [cytosol] + Phosphate [cytosol] + H+ [cytosol] + ARSENOBETAINE [cytosol]
   Genes: 1590_._382_._peg_._253 and 1590_._382_._peg_._254 and 1590_._382_._peg_._254

68. L-methionine S-oxide transport via ABC system (rxn05613_c)
   H2O [cytosol] + ATP [cytosol] + L-Methionine S-oxide [extracellular] → ADP [cytosol] + Phosphate [cytosol] + H+ [cytosol] + L-Methionine S-oxide [cytosol]
   Genes: (1590_._382_._peg_._2231 or 1590_._382_._peg_._3084 or 1590_._382_._peg_._825) and (1590_._382_._peg_._2233 or 1590_._382_._peg_._3085 or 1590_._382_._peg_._824)

69. Mercury (Hg+2) ABC transporter (rxn10343_c)
   H2O [cytosol] + ATP [cytosol] + Hg2+ [cytosol] → ADP [cytosol] + Phosphate [cytosol] + H+ [cytosol] + Hg2+ [extracellular]
   Genes: 1590_._382_._peg_._1365 or 1590_._382_._peg_._2277 or 1590_._382_._peg_._562

70. oligopeptide-transporting ATPase (rxn05544_c), EC 3.6.3.23, 3.A.1.5.-
   H2O [cytosol] + ATP [cytosol] + Ala-Leu [extracellular] → ADP [cytosol] + Phosphate [cytosol] + H+ [cytosol] + Ala-Leu [cytosol]
   Genes: 1590_._382_._peg_._2214 or 1590_._382_._peg_._2212 or 1590_._382_._peg_._2213 or (1590_._382_._peg_._1119 or 1590_._382_._peg_._2088 or 1590_._382_._peg_._2188 or 1590_._382_._peg_._2189 or 1590_._382_._peg_._2210 or 1590_._382_._peg_._707 or 1590_._382_._peg_._728)

71. oligopeptide-transporting ATPase (rxn05537_c), EC 3.6.3.23
   H2O [cytosol] + ATP [cytosol] + gly-asp-L [extracellular] → ADP [cytosol] + Phosphate [cytosol] + H+ [cytosol] + gly-asp-L [cytosol]
   Genes: 1590_._382_._peg_._2214 or 1590_._382_._peg_._2212 or 1590_._382_._peg_._2213 or (1590_._382_._peg_._1119 or 1590_._382_._peg_._2088 or 1590_._382_._peg_._2188 or 1590_._382_._peg_._2189 or 1590_._382_._peg_._2210 or 1590_._382_._peg_._707 or 1590_._382_._peg_._728)

72. Citrate transport via succinate antiport (rxn10150_c)
   Succinate [cytosol] + Citrate [extracellular] ⇌ Succinate [extracellular] + Citrate [cytosol]
   Genes: 1590_._382_._peg_._877

73. cytochrome oxidase bd (menaquinol-8: 2 protons) (rxn10806_c)
   0.5 O2 [cytosol] + 2 H+ [cytosol] + Menaquinol 8 [cytosol] → H2O [cytosol] + 2 H+ [extracellular] + Menaquinone 8 [cytosol]
   Genes: 1590_._382_._peg_._3220 or 1590_._382_._peg_._3221

74. monosaccharide-transporting ATPase (rxn05160_c), EC 3.6.3.17
   H2O [cytosol] + ATP [cytosol] + D-Ribose [extracellular] → ADP [cytosol] + Phosphate [cytosol] + H+ [cytosol] + D-Ribose [cytosol]
   Genes: 1590_._382_._peg_._684

75. Hypoxanthine ion-coupled transport (rxn05201_c)
   H+ [extracellular] + HYXN [extracellular] ⇌ H+ [cytosol] + HYXN [cytosol]
   Genes: 1590_._382_._peg_._1074 or 1590_._382_._peg_._1761

76. Crotono-betaine ABC transport (rxn05192_c)
   H2O [cytosol] + ATP [cytosol] + crotonobetaine [extracellular] → ADP [cytosol] + Phosphate [cytosol] + H+ [cytosol] + crotonobetaine [cytosol]
   Genes: 1590_._382_._peg_._253 and 1590_._382_._peg_._254 and 1590_._382_._peg_._254

77. Dipeptide transport via ABC system (gly-pro-L) (rxn05538_c), EC 3.A.1.5.-
   H2O [cytosol] + ATP [cytosol] + gly-pro-L [extracellular] → ADP [cytosol] + Phosphate [cytosol] + H+ [cytosol] + gly-pro-L [cytosol]
   Genes: 1590_._382_._peg_._2214 or 1590_._382_._peg_._2212 or 1590_._382_._peg_._2213 or (1590_._382_._peg_._1119 or 1590_._382_._peg_._2088 or 1590_._382_._peg_._2188 or 1590_._382_._peg_._2189 or 1590_._382_._peg_._2210 or 1590_._382_._peg_._707 or 1590_._382_._peg_._728)

78. Gly-Leu ABC transporters (rxn12849_c), EC 3.A.1.5.-
   H2O [cytosol] + ATP [cytosol] + Gly-Leu [extracellular] → ADP [cytosol] + Phosphate [cytosol] + H+ [cytosol] + Gly-Leu [cytosol]
   Genes: 1590_._382_._peg_._2214 or 1590_._382_._peg_._2212 or 1590_._382_._peg_._2213 or (1590_._382_._peg_._1119 or 1590_._382_._peg_._2088 or 1590_._382_._peg_._2188 or 1590_._382_._peg_._2189 or 1590_._382_._peg_._2210 or 1590_._382_._peg_._707 or 1590_._382_._peg_._728)

79. Biotin ABC transporter (rxn05223_c)
   H2O [cytosol] + ATP [cytosol] + BIOT [extracellular] → ADP [cytosol] + Phosphate [cytosol] + H+ [cytosol] + BIOT [cytosol]
   Genes: 1590_._382_._peg_._2237

80. ABC-type manganese permease complex (rxn05149_c), EC 3.6.3.35, 3.A.1.15.-, 7.2.2.c
   H2O [cytosol] + ATP [cytosol] + Mn2+ [extracellular] → ADP [cytosol] + Phosphate [cytosol] + Mn2+ [cytosol] + H+ [cytosol]
   Genes: 1590_._382_._peg_._868 and 1590_._382_._peg_._869 and 1590_._382_._peg_._870

81. O2 transport via diffusion (rxn05468_c)
   O2 [extracellular] ⇌ O2 [cytosol]

82. Dipeptide transport via ABC system (gly-glu) (rxn05534_c)
   H2O [cytosol] + ATP [cytosol] + gly-glu-L [extracellular] → ADP [cytosol] + Phosphate [cytosol] + H+ [cytosol] + gly-glu-L [cytosol]
   Genes: 1590_._382_._peg_._2214 or 1590_._382_._peg_._2212 or 1590_._382_._peg_._2213 or (1590_._382_._peg_._1119 or 1590_._382_._peg_._2088 or 1590_._382_._peg_._2188 or 1590_._382_._peg_._2189 or 1590_._382_._peg_._2210 or 1590_._382_._peg_._707 or 1590_._382_._peg_._728)

83. oligopeptide-transporting ATPase (rxn05540_c), EC 3.6.3.23, 3.A.1.5.-
   H2O [cytosol] + ATP [cytosol] + Ala-Gln [extracellular] → ADP [cytosol] + Phosphate [cytosol] + H+ [cytosol] + Ala-Gln [cytosol]
   Genes: 1590_._382_._peg_._2214 or 1590_._382_._peg_._2212 or 1590_._382_._peg_._2213 or (1590_._382_._peg_._1119 or 1590_._382_._peg_._2088 or 1590_._382_._peg_._2188 or 1590_._382_._peg_._2189 or 1590_._382_._peg_._2210 or 1590_._382_._peg_._707 or 1590_._382_._peg_._728)

84. Uracil permease (rxn05197_c), EC 2.A.40.-.-
   H+ [extracellular] + Uracil [extracellular] ⇌ H+ [cytosol] + Uracil [cytosol]
   Genes: 1590_._382_._peg_._1373 or 1590_._382_._peg_._842

85. ATP phosphohydrolase (polar-amino-acid-importing) (rxn05155_c), EC 3.6.3.21, 7.4.2.1
   H2O [cytosol] + ATP [cytosol] + L-Glutamine [extracellular] → ADP [cytosol] + Phosphate [cytosol] + L-Glutamine [cytosol] + H+ [cytosol]
   Genes: 1590_._382_._peg_._1049

86. Dipeptide transport via ABC system (met-ala) (rxn05536_c), EC 3.A.1.5.-
   H2O [cytosol] + ATP [cytosol] + met-L-ala-L [extracellular] → ADP [cytosol] + Phosphate [cytosol] + H+ [cytosol] + met-L-ala-L [cytosol]
   Genes: 1590_._382_._peg_._2214 or 1590_._382_._peg_._2212 or 1590_._382_._peg_._2213 or (1590_._382_._peg_._1119 or 1590_._382_._peg_._2088 or 1590_._382_._peg_._2188 or 1590_._382_._peg_._2189 or 1590_._382_._peg_._2210 or 1590_._382_._peg_._707 or 1590_._382_._peg_._728)

87. Dipeptide transport via ABC system (gly-asn) (rxn05546_c), EC 3.A.1.5.-
   H2O [cytosol] + ATP [cytosol] + gly-asn-L [extracellular] → ADP [cytosol] + Phosphate [cytosol] + H+ [cytosol] + gly-asn-L [cytosol]
   Genes: 1590_._382_._peg_._2214 or 1590_._382_._peg_._2212 or 1590_._382_._peg_._2213 or (1590_._382_._peg_._1119 or 1590_._382_._peg_._2088 or 1590_._382_._peg_._2188 or 1590_._382_._peg_._2189 or 1590_._382_._peg_._2210 or 1590_._382_._peg_._707 or 1590_._382_._peg_._728)

88. Potassium uptake (rxn05206_c), EC 1.A.1.-.-
   K+ [extracellular] ⇌ K+ [cytosol]
   Genes: 1590_._382_._peg_._1315

89. oligopeptide-transporting ATPase (rxn05543_c), EC 3.6.3.23, 3.A.1.5.-
   H2O [cytosol] + ATP [cytosol] + Ala-His [extracellular] → ADP [cytosol] + Phosphate [cytosol] + H+ [cytosol] + Ala-His [cytosol]
   Genes: 1590_._382_._peg_._2214 or 1590_._382_._peg_._2212 or 1590_._382_._peg_._2213 or (1590_._382_._peg_._1119 or 1590_._382_._peg_._2088 or 1590_._382_._peg_._2188 or 1590_._382_._peg_._2189 or 1590_._382_._peg_._2210 or 1590_._382_._peg_._707 or 1590_._382_._peg_._728)

90. thiamine transport via ABC system (rxn05177_c), EC 7.6.2.p
   H2O [cytosol] + ATP [cytosol] + Thiamin [extracellular] → ADP [cytosol] + Phosphate [cytosol] + H+ [cytosol] + Thiamin [cytosol]
   Genes: 1590_._382_._peg_._2172 and 1590_._382_._peg_._2173

91. Myo-inositol transporter 1 (rxn05593_c)
   H+ [extracellular] + L-Inositol [extracellular] ⇌ H+ [cytosol] + L-Inositol [cytosol]
   Genes: 1590_._382_._peg_._644

92. CO2 transporter via diffusion (rxn05467_c)
   CO2 [extracellular] ⇌ CO2 [cytosol]

93. sulfate transport in via proton symport (rxn05651_c), EC 2.A.53.-.-
   Sulfate [extracellular] + H+ [extracellular] → Sulfate [cytosol] + H+ [cytosol]

94. ATP-dependent permease AUS1 (rxn12860_c)
   Lanosterol [extracellular] → Lanosterol [cytosol]

95. chlorideion transport out via diffusion (rxn10473_c)
   Cl- [extracellular] → Cl- [cytosol]

96. L-valine transport in via proton symport (rxn05669_c)
   H+ [extracellular] + L-Valine [extracellular] → H+ [cytosol] + L-Valine [cytosol]

97. spermidine transport via ABC system (rxn05175_c), EC 3.6.3.31
   H2O [cytosol] + ATP [cytosol] + Spermidine [extracellular] → ADP [cytosol] + Phosphate [cytosol] + H+ [cytosol] + Spermidine [cytosol]

98. folate transport via proton simport (rxn05255_c)
   H+ [extracellular] + Folate [extracellular] → H+ [cytosol] + Folate [cytosol]

99. calcium transport in/out via proton antiporter (rxn05514_c), EC 2.A.19.-.-
   Ca2+ [extracellular] + H+ [cytosol] → Ca2+ [cytosol] + H+ [extracellular]

100. Heme transport via ABC system (rxn05148_c)
   H2O [cytosol] + ATP [cytosol] + Heme [extracellular] → ADP [cytosol] + Phosphate [cytosol] + Heme [cytosol] + H+ [cytosol]

101. NMN permease (rxn10181_c)
   Nicotinamide ribonucleotide [extracellular] → Nicotinamide ribonucleotide [cytosol]

102. NADH dehydrogenase (demethylmenaquinone-8 & 2.8 protons) (rxn10124_c), EC 1.6.5.3
   NAD [cytosol] + 2.8 H+ [extracellular] + 2-Demethylmenaquinol 8 [cytosol] → NADH [cytosol] + 3.8 H+ [cytosol] + 2-Demethylmenaquinone 8 [cytosol]

103. Pantothenate sodium symporter (rxn10180_c)
   PAN [extracellular] + Na+ [extracellular] → PAN [cytosol] + Na+ [cytosol]

104. Menaquinone transport (rxn12664_c)
   Menaquinone 7 [extracellular] → Menaquinone 7 [cytosol]

105. Branched chain amino acid:H+ symporter (Isoleucine) (rxn05244_c)
   H+ [extracellular] + L-Isoleucine [extracellular] → H+ [cytosol] + L-Isoleucine [cytosol]

106. Octadecanoate transport via proton symport (rxn10161_c)
   H+ [extracellular] + ocdca [extracellular] → H+ [cytosol] + ocdca [cytosol]

107. Copper transport via ABC system (rxn10481_c)
   H2O [cytosol] + ATP [cytosol] + Cu2+ [extracellular] → ADP [cytosol] + Phosphate [cytosol] + Cu2+ [cytosol] + H+ [cytosol]
   Genes: 1590_._382_._peg_._1365 or 1590_._382_._peg_._2277 or 1590_._382_._peg_._562

108. Copper-transporting ATPase (rxn05528_c), EC 3.6.3.-, 3.6.3.4, 3.A.3.-.-
   H2O [cytosol] + ATP [cytosol] + Cu2+ [cytosol] → ADP [cytosol] + Phosphate [cytosol] + Cu2+ [extracellular] + H+ [cytosol]
   Genes: 1590_._382_._peg_._1365 or 1590_._382_._peg_._2277 or 1590_._382_._peg_._562

109. Mg2+-importing ATPase (rxn10571_c), EC 3.6.3.2, 7.2.2.m
   H2O [cytosol] + ATP [cytosol] + Mg [extracellular] → ADP [cytosol] + Phosphate [cytosol] + H+ [cytosol] + Mg [cytosol]

110. magnesium transport in/out via permease (no H+) (rxn05616_c), EC 1.A.35.-.-
   Mg [cytosol] ⇌ Mg [extracellular]
   Genes: 1590_._382_._peg_._1576

Genes: 1590_._382_._peg_._3220, 1590_._382_._peg_._2231, 1590_._382_._peg_._3084, 1590_._382_._peg_._825, 1590_._382_._peg_._2233, 1590_._382_._peg_._3085, 1590_._382_._peg_._824, 1590_._382_._peg_._1365, 1590_._382_._peg_._2277, 1590_._382_._peg_._562, 1590_._382_._peg_._1295, 1590_._382_._peg_._1345, 1590_._382_._peg_._3146, 1590_._382_._peg_._2214, 1590_._382_._peg_._2212, 1590_._382_._peg_._2213, 1590_._382_._peg_._1119, 1590_._382_._peg_._2088, 1590_._382_._peg_._2188, 1590_._382_._peg_._2189, 1590_._382_._peg_._2210, 1590_._382_._peg_._707, 1590_._382_._peg_._728, 1590_._382_._peg_._1043, 1590_._382_._peg_._122, 1590_._382_._peg_._565, 1590_._382_._peg_._578, 1590_._382_._peg_._2220, 1590_._382_._peg_._1978, 1590_._382_._peg_._569, 1590_._382_._peg_._2542, 1590_._382_._peg_._2541, 1590_._382_._peg_._2630, 1590_._382_._peg_._605, 1590_._382_._peg_._2158, 1590_._382_._peg_._2160, 1590_._382_._peg_._479, 1590_._382_._peg_._270, 1590_._382_._peg_._1204, 1590_._382_._peg_._2453, 1590_._382_._peg_._2463, 1590_._382_._peg_._2466, 1590_._382_._peg_._2467, 1590_._382_._peg_._2464, 1590_._382_._peg_._2465, 1590_._382_._peg_._3221, 1590_._382_._peg_._2956, 1590_._382_._peg_._181, 1590_._382_._peg_._1884, 1590_._382_._peg_._2851, 1590_._382_._peg_._595, 1590_._382_._peg_._636, 1590_._382_._peg_._596, 1590_._382_._peg_._163, 1590_._382_._peg_._2242, 1590_._382_._peg_._964, 1590_._382_._peg_._2348, 1590_._382_._peg_._1091, 1590_._382_._peg_._443, 1590_._382_._peg_._253, 1590_._382_._peg_._254, 1590_._382_._peg_._1763, 1590_._382_._peg_._1373, 1590_._382_._peg_._3210, 1590_._382_._peg_._653, 1590_._382_._peg_._680, 1590_._382_._peg_._678, 1590_._382_._peg_._876, 1590_._382_._peg_._759, 1590_._382_._peg_._865, 1590_._382_._peg_._1622, 1590_._382_._peg_._1620, 1590_._382_._peg_._1625, 1590_._382_._peg_._1626, 1590_._382_._peg_._1621, 1590_._382_._peg_._3149, 1590_._382_._peg_._940, 1590_._382_._peg_._228, 1590_._382_._peg_._2637, 1590_._382_._peg_._1028, 1590_._382_._peg_._1792, 1590_._382_._peg_._2060, 1590_._382_._peg_._499, 1590_._382_._peg_._2263, 1590_._382_._peg_._292, 1590_._382_._peg_._423, 1590_._382_._peg_._1576, 1590_._382_._peg_._877, 1590_._382_._peg_._2832, 1590_._382_._peg_._298, 1590_._382_._peg_._299, 1590_._382_._peg_._684, 1590_._382_._peg_._1074, 1590_._382_._peg_._1761, 1590_._382_._peg_._2237, 1590_._382_._peg_._868, 1590_._382_._peg_._869, 1590_._382_._peg_._870, 1590_._382_._peg_._842, 1590_._382_._peg_._1049, 1590_._382_._peg_._1315, 1590_._382_._peg_._2172, 1590_._382_._peg_._2173, 1590_._382_._peg_._121, 1590_._382_._peg_._1471, 1590_._382_._peg_._123, 1590_._382_._peg_._204, 1590_._382_._peg_._207, 1590_._382_._peg_._2146, 1590_._382_._peg_._281, 1590_._382_._peg_._2925, 1590_._382_._peg_._3244, 1590_._382_._peg_._4, 1590_._382_._peg_._408, 1590_._382_._peg_._1470, 1590_._382_._peg_._409, 1590_._382_._peg_._644